One subsystem of Lactobacillus salivarius strain KLF002 (Tjmoutinho/Lactobacillus), a genome-scale metabolic model of Ligilactobacillus salivarius: 15 reactions and 17 genes.
The model file names no subsystems; reactions are grouped by the subsystem or pathway that their identifiers have in BiGG, VMH, KEGG or MetaCyc, so a group may be only a fragment of its pathway.

reaction | equation | compartment | EC | gene rule | PMID
N-Acetylneuraminate pyruvate-lyase (N-acetyl-D-mannosamine-forming) | Neu5Ac <-> Pyruvate + N-Acetyl-D-mannosamine | cytosol | 2.7.1.59, 4.1.3.3, 4.2.1.66 | 1624__SBML_DOTVSBML_DOT__peg_._1178 or 1624__SBML_DOTVSBML_DOT__peg_._1178 | -
ATP:N-acyl-D-mannosamine 6-phosphotransferase | ATP + N-Acetyl-D-mannosamine <-> ADP + H+ + N-Acetylmannosamine 6-phosphate | cytosol | 2.7.1.60 | 1624__SBML_DOTVSBML_DOT__peg_._1177 | -
N-Acetyl-D-glucosamine 6-phosphate 2-epimerase | N-Acetyl-D-glucosamine 6-phosphate <-> N-Acetylmannosamine 6-phosphate | cytosol | 5.1.3.9 | 1624__SBML_DOTVSBML_DOT__peg_._1179 | -
CDP-3,6-dideoxy-D-glucose 2-epimerase | CDPparatose <-> CDPtyvelose | cytosol | 5.1.3.10 | 1624__SBML_DOTVSBML_DOT__peg_._2049 | -
N-Acetyl-D-glucosamine-6-phosphate amidohydrolase | H2O + N-Acetyl-D-glucosamine 6-phosphate <-> Acetate + D-Glucosamine phosphate | cytosol | 3.5.1.25 | 1624__SBML_DOTVSBML_DOT__peg_._268 | -
D-glucosamine-6-phosphate aminohydrolase (ketol isomerizing) | H2O + D-Glucosamine phosphate -> NH3 + D-fructose-6-phosphate | cytosol | 3.5.99.6 | 1624__SBML_DOTVSBML_DOT__peg_._267 | -
D-Glucosamine 1-phosphate 1,6-phosphomutase | D-Glucosamine1-phosphate <-> D-Glucosamine phosphate | cytosol | 5.4.2.10 | 1624__SBML_DOTVSBML_DOT__peg_._1239 or 1624__SBML_DOTVSBML_DOT__peg_._194 | -
UDP-N-acetylmuramate:NADP+ oxidoreductase | NADP + UDP-MurNAc <-> NADPH + H+ + UDP-N-acetylglucosamine enolpyruvate | cytosol | 1.1.1.158, 1.3.1.98 | 1624__SBML_DOTVSBML_DOT__peg_._1243 | -
Phosphoenolpyruvate:UDP-N-acetyl-D-glucosamine 1-carboxyvinyl-transferase | UDP-N-acetylglucosamine + Phosphoenolpyruvate <-> Phosphate + UDP-N-acetylglucosamine enolpyruvate | cytosol | 2.5.1.7 | 1624__SBML_DOTVSBML_DOT__peg_._1468 or 1624__SBML_DOTVSBML_DOT__peg_._427 | -
Acetyl-CoA:D-glucosamine-1-phosphate N-acetyltransferase | Acetyl-CoA + D-Glucosamine1-phosphate -> CoA + H+ + N-Acetyl-D-glucosamine1-phosphate | cytosol | 2.3.1.157 | 1624__SBML_DOTVSBML_DOT__peg_._399 and 1624__SBML_DOTVSBML_DOT__peg_._399 | -
UTP:N-acetyl-alpha-D-glucosamine-1-phosphate uridylyltransferase | UTP + N-Acetyl-D-glucosamine1-phosphate <-> PPi + UDP-N-acetylglucosamine | cytosol | 2.7.7.23 | (1624__SBML_DOTVSBML_DOT__peg_._399 and 1624__SBML_DOTVSBML_DOT__peg_._399) or 1624__SBML_DOTVSBML_DOT__peg_._2031 | -
UDP-N-acetyl-D-glucosamine 2-epimerase | H2O + UDP-N-acetylglucosamine -> UDP + N-Acetyl-D-mannosamine | cytosol | 3.2.1.183, 5.1.3.14 | 1624__SBML_DOTVSBML_DOT__peg_._2049 | -
UDP-N-acetyl-D-glucosamine 4-epimerase | UDP-N-acetylglucosamine <-> UDP-N-acetyl-D-galactosamine | cytosol | 5.1.3.2, 5.1.3.7 | 1624__SBML_DOTVSBML_DOT__peg_._1376 or 1624__SBML_DOTVSBML_DOT__peg_._1683 or 1624__SBML_DOTVSBML_DOT__peg_._741 | -
UDP-N-acetyl-D-glucosamine 2-epimerase | UDP-N-acetylglucosamine <-> UDP-N-acetyl-D-mannosamine | cytosol | 5.1.3.14 | 1624__SBML_DOTVSBML_DOT__peg_._2049 | -
ATP:D-galacturonate 1-phosphotransferase | ATP + D-Galacturonate <-> ADP + H+ + D-Galacturonate 1-phosphate | cytosol | 2.7.1.44 | 1624__SBML_DOTVSBML_DOT__peg_._2200 | -

Subsystem: Amino sugar and nucleotide sugar metabolism